Clostridium hathewayi DSM 13479 (cgj-tang/MAMBO_MCMC_run): genome-scale metabolic model of Hungatella hathewayi DSM 13479
File Hungatella_0.xml in the GitHub repository cgj-tang/MAMBO_MCMC_run.

The model has 1303 reactions, 1134 metabolites and 1079 genes. Metabolites by compartment: cytosol 986, extracellular 148.
The model file names no subsystems; reactions are grouped by the subsystem or pathway that their identifiers have in BiGG, VMH, KEGG or MetaCyc, so a group may be only a fragment of its pathway.

Subsystems (reactions, genes):
- Exchange and demand reactions: 146, 0
- Glycerophospholipid metabolism: 138, 25
- Transport: 82, 212
- Transport, extracellular: 78, 104
- Alternate Carbon Metabolism: 74, 147
- Nucleotide Salvage Pathway: 70, 62
- Fatty acid synthesis: 67, 10
- Cofactor and Prosthetic Group Biosynthesis: 62, 64
- Cell Envelope Biosynthesis: 47, 43
- Cell wall biosynthesis: 38, 14
- Glycolysis / Gluconeogenesis: 26, 53
- Arginine and proline metabolism: 23, 24
- Purine and Pyrimidine Biosynthesis: 19, 33
- Valine, leucine, and isoleucine metabolism: 18, 14
- Pentose phosphate pathway: 18, 50
- Tyrosine, Tryptophan, and Phenylalanine Metabolism: 16, 24
- Reactions with no subsystem: 15, 27
- Folate Metabolism: 15, 12
- Peptide metabolism: 15, 4
- Starch and sucrose metabolism: 14, 33
- Histidine metabolism: 12, 14
- Pyrimidine synthesis: 12, 5
- Membrane Lipid Metabolism: 11, 5
- Pyruvate metabolism: 11, 33
- Oxidative Phosphorylation: 11, 10
- Exchange/demand reaction: 11, 115
- Methionine and cysteine metabolism: 10, 15
- Alanine and Aspartate Metabolism: 8, 12
- Pyrimidine catabolism: 8, 9
- Nucleotide interconversion: 7, 14
- Vitamin B12 metabolism: 7, 8
- Citric Acid Cycle: 7, 11
- Pentose and glucuronate interconversions: 6, 12
- Methionine Metabolism: 6, 7
- Threonine and Lysine Metabolism: 6, 7
- Porphyrin and chlorophyll metabolism: 6, 7
- Glycine and Serine Metabolism: 6, 9
- NAD Metabolism: 6, 7
- Propanoate metabolism: 5, 6
- Aminosugar metabolism: 5, 7
- Vitamins and Cofactor Biosynthesis: 5, 5
- Glycine, serine, alanine, and threonine metabolism: 5, 11
- Glutamate metabolism: 5, 11
- COA SYNTHESIS: 4, 8
- Terpenoid backbone biosynthesis: 4, 5
- Fatty acid activation: 4, 1
- Fructose and mannose metabolism: 4, 14
- Galactose metabolism: 4, 10
- Methylglyoxal Metabolism: 4, 5
- Valine, leucine and isoleucine degradation: 4, 2
- Lysine metabolism: 3, 3
- Aminosugars metabolism: 3, 11
- UREA CYCLE: 3, 11
- Nucleotide Metabolism: 3, 5
- Ubiquinone and other terpenoid-quinone biosynthesis: 3, 2
- Sulfur metabolism: 3, 10
- Cysteine Metabolism: 3, 7
- Biotin metabolism: 3, 6
- Pyrimidine metabolism: 3, 5
- Glyoxylate and dicarboxylate metabolism: 3, 6
- Peptidoglycan Metabolism: 3, 3
- Anaplerotic Reactions: 3, 2
- TETRAHYDROBIOPTERIN METABOLISM: 3, 1
- Purine catabolism: 2, 9
- Energy Production and Conversion: 2, 7
- Amino Acid Metabolism: 2, 5
- Vitamin B6 metabolism: 2, 2
- Phenylalanine, tyrosine and tryptophan biosynthesis: 2, 3
- Plant polysaccharide degradation: 2, 11
- Respiration: 2, 11
- Butanoate metabolism: 2, 2
- Purine synthesis: 2, 2
- Lipopolysaccharide biosynthesis: 2, 6
- Glyoxylate Metabolism: 2, 1
- Lipopolysaccharide Biosynthesis / Recycling: 2, 2
- Purine metabolism: 2, 5
- Central Metabolism: 2, 3
- ATP-driven transport: 2, 1
- Inositol phosphate metabolism: 2, 2
- Selenoamino acid metabolism: 2, 3
- Tryptophan metabolism: 2, 3
- Ascorbate and aldarate metabolism: 1, 2
- Tyrosine metabolism: 1, 8
- Aminobenzoate degradation: 1, 1
- Pyruvate Met: 1, 1
- Transport, Inner Membrane: 1, 4
- Other Amino Acid Metabolism: 1, 8
- Alternate Carbon and Nitrogen source, Amines and Polyamines Metabolism: 1, 13
- Lysine biosynthesis: 1, 1
- Glycerolipid metabolism: 1, 1
- Coenzymes and prosthetic groups: 1, 1
- Riboflavin metabolism: 1, 2
- Fatty Acid Degradation: 1, 1
- Methane metabolism: 1, 1
- N-Glycan biosynthesis: 1, 1
- Teichoic acid biosynthesis: 1, 1
- Glycine, serine and threonine metabolism: 1, 2
- One carbon pool by folate: 1, 3
- Glutathione metabolism: 1, 1
- Peptidoglycan biosynthesis: 1, 1
- Alternate Carbon and Nitrogen source, Dipeptide Metabolism: 1, 4
- Nitrogen metabolism: 1, 1
- Amino acids and related molecules: 1, 3
- Taurine and hypotaurine metabolism: 1, 1
- Squalene and cholesterol synthesis: 1, 1
- Oxidoreduction of electron transfer metabolites: 1, 2
- Nucleotides and nucleic acids: 1, 1
- Nicotinate and nicotinamide metabolism: 1, 1
- Sphingolipid metabolism: 1, 10
- Naphthalene degradation: 1, 1
- Vitamin B2 metabolism: 1, 1
- ORN transport: 1, 1
- Cofactor biosynthesis: Vitamin B12: 1, 2
- CoA Biosynthesis: 1, 1
- Raffinose Metabolism: 1, 2
- VITAMIN A METABOLISM: 1, 8
- LIPOATE METABOLISM: 1, 1
- Carbon fixation in photosynthetic organisms: 1, 3
- Biosynthesis of siderophore group nonribosomal peptides: 1, 1
- PEP-dependent transporter: 1, 2
- Steroid Metabolism: 1, 13
- Cofactor and Prosthetic Group Metabolism: 1, 3
- Thiamine metabolism: 1, 4
- Bile acid synthesis: 1, 8

Biomass reaction biomass0: 0.0079397 10-Formyltetrahydrofolate + 0.0079397 2-Demethylmenaquinone 8 + 0.0079397 5-Methyltetrahydrofolate + 0.0079397 acyl carrier protein + 0.0018061 Peptidoglycan polymer (n subunits) + 0.0079397 Adenosylcobalamin + 0.0018061 Anteisoheptadecanoyllipoteichoic acid (n=24), linked, unsubstituted + 0.0018061 Anteisoheptadecanoyllipoteichoic acid (n=24), linked, N-acetyl-D-glucosamine + 0.0018061 Anteisoheptadecanoyllipoteichoic acid (n=24), linked, D-alanine substituted + 0.0018061 Anteisoheptadecanoyllipoteichoic acid (n=24), linked, glucose substituted + 0.26756 L-alanine + 0.0079397 S-Adenosyl-L-methionine + 0.1934 L-argininium(1+) + 0.14833 L-asparagine + 0.14833 L-aspartate(1-) + 41.2914 ATP + 0.0079397 calcium(2+) + 0.0079397 Chloride + 0.0085871 cardiolipin (tetraoctadecanoyl, n-C18:0) + 0.0085871 cardiolipin (14-methyl-hexadecanoyl, anteiso-C17) + 0.0085871 cardiolipin (15-methyl-hexadecanoyl, iso-C17) + 0.0079397 Coenzyme A + 0.0079397 Co2+ + 0.026124 CTP + 0.0079397 Cu2+ + 0.056954 L-cysteine + 0.014912 dATP + 0.011963 dCTP + 0.011963 dGTP + DNA replication + 0.014912 dTTP + 0.0079397 Flavin adenine dinucleotide oxidized + 0.0079397 Fe2+ + 0.0079397 Fe3+ + 0.26101 L-glutamine + 0.26101 L-glutamate(1-) + 0.40933 Glycine + 0.0018061 glycerol teichoic acid (n=45), linked, unsubstituted + 0.0018061 glycerol teichoic acid (n=45), linked, D-ala substituted + 0.0018061 glycerol teichoic acid (n=45), linked, glucose substituted + 0.0079397 Reduced glutathione + 0.042403 GTP + 41.257 proton + 0.081948 L-histidine + 0.0018061 Isoheptadecanoyllipoteichoic acid (n=24), linked, unsubstituted + 0.0018061 Isoheptadecanoyllipoteichoic acid (n=24), linked, N-acetyl-D-glucosamine + 0.0018061 Isoheptadecanoyllipoteichoic acid (n=24), linked, D-alanine substituted + 0.0018061 Isoheptadecanoyllipoteichoic acid (n=24), linked, glucose substituted + 0.27043 L-isoleucine + 0.0079397 potassium + 0.34746 L-leucine + 0.3237 L-lysinium(1+) + 0.1135 L-methionine + 0.0079397 magnesium + 0.0079397 Mn2+ + 0.0079397 Menaquinone 8 + 0.0079397 Nicotinamide adenine dinucleotide + 0.0079397 Nicotinamide adenine dinucleotide phosphate + 0.0085871 phosphatidylethanolamine (dioctadecanoyl, n-C18:0) + 0.0085871 Phosphatidylethanolamine (14-methyl-hexadecanoyl, anteiso-C17) + 0.0085871 Phosphatidylethanolamine (15-methyl-hexadecanoyl, iso-C17) + 0.0085871 Phosphatidylglycerol (dioctadecanoyl, n-C18:0) + 0.0085871 Phosphatidylglycerol (14-methyl-hexadecanoyl, anteiso-C17) + 0.0085871 Phosphatidylglycerol (15-methyl-hexadecanoyl, iso-C17) + 0.17619 L-phenylalanine + 0.0079397 Protoheme + 0.16103 L-proline + Protein biosynthesis + 0.0079397 Putrescine + 0.0079397 Pyridoxal 5'-phosphate + 0.0079397 Ubiquinone-8 + 0.0079397 Riboflavin + RNA transcription + 0.21675 L-serine + 0.0079397 Siroheme + 0.0079397 sulfate + 0.0079397 Spermidine + 0.0018061 Stearoyllipoteichoic acid (n=24), linked, unsubstituted + 0.0018061 Stearoyllipoteichoic acid (n=24), linked, N-acetyl-D-glucosamine + 0.0018061 Stearoyllipoteichoic acid (n=24), linked, D-alanine substituted + 0.0018061 Stearoyllipoteichoic acid (n=24), linked, glucose substituted + 0.0018061 minor teichoic acid (acetylgalactosamine glucose phosphate, n=30) + 0.0079397 5,6,7,8-Tetrahydrofolate + 0.0079397 Thiamine diphosphate + 0.18684 L-threonine + 0.054496 L-tryptophan + 0.11104 L-tyrosine + 0.0018061 Undecaprenyl diphosphate + 0.028225 UTP + 0.30772 L-valine + 0.0079397 Zinc => 0.0072242 Peptidoglycan polymer (n-1 subunits) + 41.257 ADP + 0.0079397 apoprotein + Produced biomass + 0.0079397 Cobinamide + 0.0079397 5,6-Dimethylbenzimidazole + 45.354 Water + 41.2491 hydrogenphosphate + 0.1849 Diphosphate